One subsystem of Mada85 (Talon-Jost/SynCom), a genome-scale metabolic model of an organism or community that the file does not name: 4 reactions and 3 genes.

reaction | equation | compartment | EC | gene rule | PMID
UDPglucose 4-epimerase | UDP-glucose <-> UDP-galactose | cytosol | 5.1.3.2 | gnl_DSMZ_unitig_0_quiver_consensus_771695_770685 | -
UTP:alpha-D-galactose-1-phosphate uridylyltransferase | UTP + D-Galactose 1-phosphate <-> PPi + UDP-galactose | cytosol | 2.7.7.64, 2.7.7.10 | gnl_DSMZ_unitig_0_quiver_consensus_422999_424276 | -
UDP-N-acetyl-D-glucosamine 4-epimerase | UDP-N-acetylglucosamine <-> UDP-N-acetyl-D-galactosamine | cytosol | 5.1.3.2 | gnl_DSMZ_unitig_0_quiver_consensus_771695_770685 or gnl_DSMZ_unitig_0_quiver_consensus_807045_806146 | -
dTDPglucose 4-epimerase | dTDPglucose <-> dTDP-galactose | cytosol | 5.1.3.2 | gnl_DSMZ_unitig_0_quiver_consensus_771695_770685 | -

Genes: gnl_DSMZ_unitig_0_quiver_consensus_771695_770685, gnl_DSMZ_unitig_0_quiver_consensus_807045_806146, gnl_DSMZ_unitig_0_quiver_consensus_422999_424276

Subsystem: stachyose degradation